bin7.mdl (vicru93/Community-scale-metabolic-modelling-in-AD): Glycerolipid metabolism
Organism: an organism or community that the file does not name
3 reactions and 8 genes.
The model file names no subsystems; reactions are grouped by the subsystem or pathway that their identifiers have in BiGG, VMH, KEGG or MetaCyc, so a group may be only a fragment of its pathway.

reaction | equation | compartment | EC | gene rule | PMID
rxn00615_c0: ATP:glycerol 3-phosphotransferase | ATP + Glycerol -> ADP + H+ + Glycerol-3-phosphate | cytosol | 2.7.1.30 | bin7.fa_assembly.RAST.CDS.1005 and bin7.fa_assembly.RAST.CDS.178_mRNA and bin7.fa_assembly.RAST.CDS.178 and bin7.fa_assembly.RAST.CDS.1005_mRNA | -
rxn00763_c0: Glycerol:NAD+ oxidoreductase | NAD + Glycerol <-> NADH + H+ + D-Glyceraldehyde | cytosol | 1.1.1.-, 1.1.1.72, 1.1.1.21, 1.1.1.1 | bin7.fa_assembly.RAST.CDS.480 and bin7.fa_assembly.RAST.CDS.480_mRNA | -
rxn01286_c0: D-Glyceraldehyde:NAD+ oxidoreductase | H2O + NAD + D-Glyceraldehyde -> NADH + 2 H+ + Glycerate | cytosol | 1.2.1.3 | bin7.fa_assembly.RAST.CDS.310_mRNA and bin7.fa_assembly.RAST.CDS.310 | -

Genes: bin7.fa_assembly.RAST.CDS.1005, bin7.fa_assembly.RAST.CDS.178_mRNA, bin7.fa_assembly.RAST.CDS.178, bin7.fa_assembly.RAST.CDS.1005_mRNA, bin7.fa_assembly.RAST.CDS.480, bin7.fa_assembly.RAST.CDS.480_mRNA, bin7.fa_assembly.RAST.CDS.310_mRNA, bin7.fa_assembly.RAST.CDS.310